861450.3 (emmamglass/ProbioticsAndWomensHealth): Cysteine and methionine metabolism
Organism: Megasphaera geminata F0357
22 reactions and 28 genes.
The model file names no subsystems; reactions are grouped by the subsystem or pathway that their identifiers have in BiGG, VMH, KEGG or MetaCyc, so a group may be only a fragment of its pathway.
The model names genes by KEGG entries, such as mhw:ACT01_00970. These are probably homologs, not this organism's own genes.

1. L-Serine hydro-lyase (deaminating), EC 4.3.1.17
   L-Serine <=> Dehydroalanine + H2O  (cytosol)
   Genes: mhw:ACT01_00970 or meg:DKB62_04235

2. L-Cystine L-Cysteine-Lyase (Deaminating), EC 4.4.1.1, 4.4.1.8
   L-Cystine + H2O <=> Thiocysteine + NH3 + Pyruvate  (cytosol)
   Genes: meg:DKB62_07530 or mhw:ACT01_03680

3. Beta-cystathionase, EC 4.4.1.8
   (2R)-2-azaniumyl-4-{[(2R)-2-azaniumyl-2-carboxylatoethyl]sulfanyl}butanoate + H2O => NH3 + Pyruvate + Homocysteine  (cytosol)
   Genes: meg:DKB62_07530 or mhw:ACT01_03680

4. 5-Methyltetrahydrofolate:L-homocysteine S-methyltransferase, EC 2.1.1.13
   5-Methyltetrahydrofolate + Homocysteine <=> L-Methionine + Tetrahydrofolate  (cytosol)
   Genes: eel:EUBELI_01383 or ebm:SG0102_03500

5. L-Methionine methanethiol-lyase (deaminating), EC 4.4.1.11
   L-Methionine + H2O => 2-Oxobutyrate + MTTL + NH3  (cytosol)
   Genes: meg:DKB62_07305

6. 2-keto-4-methylthiobutyrate transamination, EC 2.6.1.5, 2.6.1.57
   4-methylthio 2-oxobutyrate + L-Glutamate <=> 2-Oxoglutarate + L-Methionine  (cytosol)
   Genes: mdv:C5Q96_00430 or meg:DKB62_03355

7. L-Cysteate:2-oxoglutarate aminotransferase, EC 2.6.1.1
   L-Cysteate + 2-Oxoglutarate <=> 3-Sulfopyruvate + L-Glutamate  (cytosol)
   Genes: cazo:G3A45_01675 or meg:DKB62_10370

8. 3-Sulfino-L-Alanine:2-Oxoglutarate Aminotransferase, EC 2.6.1.1
   3-Sulfinoalanine + 2-Oxoglutarate <=> 3-Sulfinopyruvate + L-Glutamate  (cytosol)
   Genes: cazo:G3A45_01675 or meg:DKB62_10370

9. CGT, EC 2.6.1.1, 2.6.1.3
   Mercaptopyruvate + L-Glutamate <=> 2-Oxoglutarate + L-Cysteine  (cytosol)
   Genes: cazo:G3A45_01675 or meg:DKB62_10370

10. L-Cysteine Hydrogen-Sulfide-Lyase (Deaminating; Pyruvate-Forming), EC 4.1.99.1, 4.4.1.1, 4.4.1.28
   H2O + L-Cysteine => NH3 + Pyruvate + H+ + H2S  (cytosol)
   Genes: meg:DKB62_07530 or mhw:ACT01_03680 or mvu:Metvu_0638

11. Cysteine Synthase, EC 2.5.1.47, 2.5.1.65
   H2S + O-Acetyl-L-serine => Acetate + L-Cysteine  (cytosol)
   Genes: pfla:Pflav_073950 or med:MELS_0643

12. O-Acetyl-L-Homoserine:Hydrogen Sulfide S-(3-Amino-3-Carboxypropyl)Transferase, EC 2.5.1.49, 4.2.99.10
   O-Acetyl-L-homoserine + H2S => Homocysteine + Acetate  (cytosol)
   Genes: mhw:ACT01_03830 or taz:TREAZ_3199

13. ADENOSYLHOMOCYSTEINASE-RXN, EC 3.3.1.1
   H2O + S-Adenosyl-homocysteine <=> Homocysteine + Adenosine  (cytosol)
   Genes: mhw:ACT01_07895

14. Methionine Adenosyltransferase, EC 2.5.1.6
   H2O + ATP + L-Methionine => Phosphate + PPi + S-Adenosyl-L-methionine + H+  (cytosol)
   Genes: meg:DKB62_00375

15. Adenosylmethionine Decarboxylase, EC 4.1.1.50
   S-Adenosyl-L-methionine + H+ => S-Adenosylmethioninamine + CO2  (cytosol)
   Genes: meg:DKB62_00330 or mhw:ACT01_00560

16. Putrescine Aminopropyltransferase, EC 2.5.1.16
   Putrescine + S-Adenosylmethioninamine <=> 5-Methylthioadenosine + Spermidine + H+  (cytosol)
   Genes: meg:DKB62_09295

17. S-Adenosylmethioninamine:Spermidine 3-Aminopropyltransferase, EC 2.5.1.16, 2.5.1.22
   Spermine + H+ + 5-Methylthioadenosine <=> Spermidine + S-Adenosylmethioninamine  (cytosol)
   Genes: meg:DKB62_09295

18. DNA (cytosine-5-)-methyltransferase, EC 2.1.1.37
   DNA cytosine + S-Adenosyl-L-methionine <=> DNA 5-methylcytosine + S-Adenosyl-homocysteine + H+  (cytosol)
   Genes: ral:Rumal_2514

19. Serine Acetyltransferase, EC 2.3.1.30
   Acetyl-CoA + L-Serine <=> CoA + O-Acetyl-L-serine  (cytosol)
   Genes: med:MELS_0644

20. 3-Mercaptolactate:NAD+ oxidoreductase, EC 1.1.1.27
   3-Mercaptolactate + NAD <=> NADH + H+ + Mercaptopyruvate  (cytosol)
   Genes: cfi:Celf_1585 or meg:DKB62_04965 or meg:DKB62_07565

21. S-Methyl-5'-Thioadenosine:Phosphate S-Methyl-5-Thio-Alpha-D-Ribosyl-Transferase, EC 2.4.2.28
   methylthioribose-1-phosphate + Adenine => Phosphate + 5-Methylthioadenosine  (cytosol)
   Genes: meg:DKB62_00455

22. 5-Methylthio-5-deoxy-D-ribose-1-phosphate ketol-isomerase, EC 5.3.1.23
   methylthioribose-1-phosphate <=> methylthioribulose-1-phosphate  (cytosol)
   Genes: meg:DKB62_00460

Genes: mhw:ACT01_00970, meg:DKB62_04235, pfla:Pflav_073950, med:MELS_0643, meg:DKB62_07305, meg:DKB62_00330, mhw:ACT01_00560, cazo:G3A45_01675, meg:DKB62_10370, ral:Rumal_2514, mhw:ACT01_03830, taz:TREAZ_3199, eel:EUBELI_01383, ebm:SG0102_03500, meg:DKB62_09295, mhw:ACT01_07895, meg:DKB62_07530, mhw:ACT01_03680, mvu:Metvu_0638, med:MELS_0644, cfi:Celf_1585, meg:DKB62_04965, meg:DKB62_07565, mdv:C5Q96_00430, meg:DKB62_03355, meg:DKB62_00455, meg:DKB62_00375, meg:DKB62_00460